AGORA2 Escherichia coli EC1847: Naphthalene degradation
Organism: Escherichia coli EC1847
5 reactions and 3 genes.

- 4-Hydroxymethylsalicylate + 2 H+ + NADH + O2 → 4-Hydroxymethylcatechol + CO2 + H2O + NAD+ in the cytosol. salicylate,NADH:oxygen oxidoreductase (EC 1.14.13.1), encoded by WP_000170147.1.
- 2 H+ + m-Cresotic acid + NADH + O2 → 4-Methylcatechol + CO2 + H2O + NAD+ in the cytosol. salicylate,NADH:oxygen oxidoreductase (EC 1.14.13.1), encoded by WP_000170147.1.
- 2-Methylnaphthalene + Fumarate → Naphthyl-2-methyl-succinic acid in the cytosol. Spore photoproduct lyase (EC 4.1.99.-), encoded by WP_001076997.1.
- Naphthyl-2-methyl-succinic acid + Succinyl-CoA ⇌ Naphthyl-2-methyl-succinyl-CoA + Succinate in the cytosol. Acetyl-CoA:acetoacetyl-CoA transferase, alpha subunit (EC 2.8.3.8) (EC 2.8.3.-), encoded by BE12_RS14980 and BE12_RS14980.
- 3-Methylsalicylate + 2 H+ + NADH + O2 → 3-Methylcatechol + CO2 + H2O + NAD+ in the cytosol. salicylate,NADH:oxygen oxidoreductase (EC 1.14.13.1), encoded by WP_000170147.1.

Genes: WP_000170147.1, WP_001076997.1, BE12_RS14980